One subsystem of Treponema_bryantii_NK4A124_[TrebryNK4A124_FD]-draft (thh32/MiMiC2), a genome-scale metabolic model of Treponema bryantii NK4A124: 22 reactions and 4 genes.

reaction | equation | compartment | EC | gene rule | PMID
L-Cystine L-Cysteine-lyase (deaminating) | H2O + L-Cystine <-> Pyruvate + NH3 + Thiocysteine | cytosol | 4.4.1.1, 4.2.1.15 | scaffold00004_261144_259882 or scaffold00008_64523_63450 or scaffold00008_61038_59866 | -
O3-Acetyl-L-serine acetate-lyase (adding hydrogen sulfide) | O-Acetyl-L-serine + H2S2O3 <-> H+ + Acetate + S-sulfocysteine | cytosol | 2.5.1.48 | scaffold00004_261147_259885 or scaffold00008_64523_63450 | -
O-Acetyl-L-homoserine succinate-lyase (adding cysteine) | O-Acetyl-L-homoserine + L-Cysteine <-> H+ + Acetate + Cystathionine | cytosol | 2.5.1.48 | scaffold00004_261147_259885 or scaffold00008_64523_63450 | -
O-Acetylhomoserine succinate-lyase (adding cysteine) | Selenocysteine + O-Acetylhomoserine <-> H+ + Acetate + Selenocystathionine | cytosol | 2.5.1.48 | scaffold00004_261147_259885 or scaffold00008_64523_63450 | -
Selenocystathionine Lysteine-lyase (deaminating) | H2O + Selenocystathionine <-> NH3 + 2-Oxobutyrate + Selenocysteine | cytosol | 4.4.1.1, 4.2.1.15 | scaffold00004_261144_259882 or scaffold00008_64523_63450 | -
Selenomethionine methanethiol-lyase (deaminating) | H2O + Selenomethionine <-> NH3 + 2-Oxobutyrate + Methaneselenol | cytosol | 4.4.1.1, 4.2.1.15 | scaffold00004_261144_259882 or scaffold00008_64523_63450 | -
O4-succinyl-L-homoserine:L-selenocysteine Se-(3-amino-3-carboxypropyl)transferase | Selenocysteine + O-Succinylhomoserine <-> H+ + Succinate + Selenocystathionine | cytosol | 2.5.1.48 | scaffold00004_261147_259885 or scaffold00008_64523_63450 | -
O-Succinyl-L-homoserine succinate-lyase (adding cysteine) | H+ + Succinate + Cystathionine <-> L-Cysteine + O-Succinyl-L-homoserine | cytosol | 2.5.1.48 | scaffold00004_261147_259885 or scaffold00008_64523_63450 | -
L-Cysteine hydrogen-sulfide-lyase (deaminating; pyruvate-forming) | H2O + L-Cysteine -> H+ + Pyruvate + NH3 + H2S | cytosol | 4.4.1.1, 4.2.1.15 | scaffold00004_261144_259882 or scaffold00008_64523_63450 or scaffold00008_61038_59866 | -
O4-succinyl-L-homoserine:hydrogen sulfide S-(3-amino-3-carboxypropyl)transferase | H2S + O-Succinyl-L-homoserine <-> Homocysteine + Succinate | cytosol | 2.5.1.48 | scaffold00004_261147_259885 or scaffold00008_64523_63450 | -
O-succinylhomoserine lyase (methanethiol) | MTTL + O-Succinyl-L-homoserine <-> H+ + L-Methionine + Succinate | cytosol | 2.5.1.48 | scaffold00004_261147_259885 or scaffold00008_64523_63450 | -
O-Succinyl-L-homoserine succinate-lyase (adding cysteine) | L-Cysteine + O-Succinyl-L-homoserine <-> H+ + Succinate + (2R)-2-azaniumyl-4-{[(2R)-2-azaniumyl-2-carboxylatoethyl]sulfanyl}butanoate | cytosol | 2.5.1.48 | scaffold00004_261147_259885 or scaffold00008_64523_63450 | -
L-cystathionine L-homocysteine-lyase (deaminating; pyruvate-forming) | H2O + (2R)-2-azaniumyl-4-{[(2R)-2-azaniumyl-2-carboxylatoethyl]sulfanyl}butanoate -> Pyruvate + NH3 + Homocysteine | cytosol | 4.4.1.13, 4.4.1.6, 4.4.1.8 | scaffold00008_61038_59866 | -
O-Succinyl-L-homoserine succinate-lyase (deaminating; 2-oxobutanoate-forming) | H2O + O-Succinyl-L-homoserine -> H+ + NH3 + 2-Oxobutyrate + Succinate | cytosol | 2.5.1.48 | scaffold00004_261147_259885 or scaffold00008_64523_63450 | -
Selenocystathionine L-homocysteine-lyase (deaminating) | H2O + Selenocystathionine -> Pyruvate + NH3 + Selenohomocysteine | cytosol | 4.4.1.13, 4.4.1.6, 4.4.1.8 | scaffold00008_61038_59866 | -
O-phosphorylhomoserine:selenocysteine Se-(3-amino-3-carboxypropyl)transferase | Selenocysteine + O-Phosphorylhomoserine <-> H+ + Phosphate + Selenocystathionine | cytosol | 2.5.1.48 | scaffold00004_261147_259885 or scaffold00008_64523_63450 | -
O-phosphorylhomoserine:selenocysteine Se-(3-amino-3-carboxypropyl)transferase | Selenocysteine + O-Phospho-L-homoserine -> Phosphate + Selenocystathionine | cytosol | 2.5.1.48 | scaffold00004_261147_259885 or scaffold00008_64523_63450 | -
L-cystathionine cysteine-lyase (deaminating; 2-oxobutanoate-forming) | H2O + Cystathionine -> NH3 + 2-Oxobutyrate + L-Cysteine | cytosol | 4.4.1.1, 4.2.1.15 | scaffold00004_261144_259882 or scaffold00008_64523_63450 | -
Cystathionine L-homocysteine-lyase (deaminating) | H2O + Cystathionine -> Pyruvate + NH3 + Homocysteine | cytosol | 4.4.1.13, 4.4.1.6, 4.4.1.8 | scaffold00008_61038_59866 | -
S-Alkyl-L-cysteine alkylthiol-lyase (deaminating) | H+ + H2O + S-Alkyl-L-cysteine -> Pyruvate + NH3 + Alkyl thiol | cytosol | 4.4.1.13, 4.4.1.6, 4.4.1.8 | scaffold00008_61038_59866 | -
RS-CH2-CH(NH3+)COO- thiol-lyase (deaminating) | H+ + H2O + S-Aryl-L-cysteine -> Pyruvate + NH3 + RSH | cytosol | 4.4.1.13, 4.4.1.6, 4.4.1.8 | scaffold00008_61038_59866 | -
2-Aminobut-2-enoate aminohydrolase (spontaneous) | H2O + 2-Aminobut-2-enoate -> NH3 + 2-Oxobutyrate | cytosol | 4.4.1.1, 4.2.1.15 | scaffold00004_261144_259882 or scaffold00008_64523_63450 | -

Genes: scaffold00004_261144_259882, scaffold00008_64523_63450, scaffold00008_61038_59866, scaffold00004_261147_259885

Subsystem: homocysteine and cysteine interconversion